Cardiolipin Biosynthesis CL(18:1(9Z)/18:2(9Z,12Z)/20:1(11Z)/22:1(13Z)) (SMP0099454, PW100477)

Organism: Drosophila melanogaster
Category: Metabolite Pathway / Metabolic

Summary:
Cardiolipin (CL) is an important component of the inner mitochondrial membrane where it constitutes about 20% of the total lipid composition. It is essential for the optimal function of numerous enzymes that are involved in mitochondrial energy metabolism (Wikipedia). Cardiolipin biosynthesis occurs mainly in the mitochondria, but there also exists an alternative synthesis route for CDP-diacylglycerol that takes place in the endoplasmic reticulum. This second route may supplement this pathway. All membrane-localized enzymes are coloured dark green in the image. First, dihydroxyacetone phosphate (or glycerone phosphate) from glycolysis is used by the cytosolic enzyme glycerol-3-phosphate dehydrogenase [NAD(+)] to synthesize sn-glycerol 3-phosphate. Second, the mitochondrial outer membrane enzyme glycerol-3-phosphate acyltransferase esterifies an acyl-group to the sn-1 position of sn-glycerol 3-phosphate to form 1-acyl-sn-glycerol 3-phosphate (lysophosphatidic acid or LPA). Third, the enzyme 1-acyl-sn-glycerol-3-phosphate acyltransferase converts LPA into phosphatidic acid (PA or 1,2-diacyl-sn-glycerol 3-phosphate) by esterifying an acyl-group to the sn-2 position of the glycerol backbone. PA is then transferred to the inner mitochondrial membrane to continue cardiolipin synthesis. Fourth, magnesium-dependent phosphatidate cytidylyltransferase catalyzes the conversion of PA into CDP-diacylglycerol. Fifth, CDP-diacylglycerol--glycerol-3-phosphate 3-phosphatidyltransferase synthesizes phosphatidylglycerophosphate (PGP). Sixth, phosphatidylglycerophosphatase and protein-tyrosine phosphatase dephosphorylates PGP to form phosphatidylglycerol (PG). Last, cardiolipin synthase catalyzes the synthesis of cardiolipin by transferring a phosphatidyl group from a second CDP-diacylglycerol to PG. It requires a divalent metal cation cofactor.

Proteins:
Phosphatidate cytidylyltransferase (CdsA-RA, B6IDT4); BcDNA.GH07066 (mino, Q9Y137); 1-acyl-sn-glycerol-3-phosphate acyltransferase (Agpat1, Q9VYJ4); Glycerol-3-phosphate dehydrogenase [NAD(+)], cytoplasmic (Gpdh, Q9VML0); CDP-diacylglycerol--glycerol-3-phosphate 3-phosphatidyltransferase (PL D, Q9VE36); Phosphatidylglycerophosphatase and protein-tyrosine phosphatase 1 (PTPMT1, Q9VCI6); Probable cardiolipin synthase (CMP-forming) (CLS, Q9VBN4)

Metabolites:
CDP-DG(18:1(9Z)/18:2(9Z,12Z)); CDP-DG(20:1(11Z)/22:1(13Z)); CL(18:1(9Z)/18:2(9Z,12Z)/20:1(11Z)/22:1(13Z)); Coenzyme A; Cytidine monophosphate; Cytidine triphosphate; Dihydroxyacetone phosphate; Glycerol 3-phosphate; Hydrogen Ion; LPA(18:1(9Z)/0:0); Linoleoyl-CoA; NAD; NADH; Oleoyl-CoA; PA(18:1(9Z)/18:2(9Z,12Z)); PG(18:1(9Z)/18:2(9Z,12Z)); PGP(18:1(9Z)/18:2(9Z,12Z)); Phosphate; Pyrophosphate; Water

Steps:
1. NADH + Dihydroxyacetone phosphate + Hydrogen Ion => NAD + Glycerol 3-phosphate; catalysed by Glycerol-3-phosphate dehydrogenase [NAD(+)], cytoplasmic (Gpdh)
2. Oleoyl-CoA + Glycerol 3-phosphate => Coenzyme A + LPA(18:1(9Z)/0:0); catalysed by BcDNA.GH07066 (mino)
3. Linoleoyl-CoA + LPA(18:1(9Z)/0:0) => Coenzyme A + PA(18:1(9Z)/18:2(9Z,12Z)); catalysed by 1-acyl-sn-glycerol-3-phosphate acyltransferase (Agpat1)
4. Transport: PA(18:1(9Z)/18:2(9Z,12Z)) [Mitochondrial Outer Membrane] => PA(18:1(9Z)/18:2(9Z,12Z)) [Mitochondrial Inner Membrane]
5. Cytidine triphosphate + PA(18:1(9Z)/18:2(9Z,12Z)) => CDP-DG(18:1(9Z)/18:2(9Z,12Z)) + Pyrophosphate; catalysed by Phosphatidate cytidylyltransferase (CdsA-RA); EC 2.7.7.41
6. CDP-DG(18:1(9Z)/18:2(9Z,12Z)) + Glycerol 3-phosphate => Cytidine monophosphate + PGP(18:1(9Z)/18:2(9Z,12Z)); catalysed by CDP-diacylglycerol--glycerol-3-phosphate 3-phosphatidyltransferase (PL D); EC 2.7.8.5
7. Water + PGP(18:1(9Z)/18:2(9Z,12Z)) => PG(18:1(9Z)/18:2(9Z,12Z)) + Phosphate; catalysed by Phosphatidylglycerophosphatase and protein-tyrosine phosphatase 1 (PTPMT1)
8. PG(18:1(9Z)/18:2(9Z,12Z)) + CDP-DG(20:1(11Z)/22:1(13Z)) => Cytidine monophosphate + CL(18:1(9Z)/18:2(9Z,12Z)/20:1(11Z)/22:1(13Z)); catalysed by Probable cardiolipin synthase (CMP-forming) (CLS)

Linked pathways:
Glycolysis via Dihydroxyacetone phosphate

References:
PMID 21676256, PMID 22409430, PMID 21985965, PMID 10731132, PMID 12537568, PMID 12537572